pentose phosphate pathway (oxidative branch) I in Serinicoccus marinus
Subsystem of Serinicoccus-marinus (paromita98/RECONSTRUCTION-OF-GENOME-SCALE-METABOLIC-MODEL), a genome-scale metabolic model of Serinicoccus marinus. It holds 3 reactions and 2 genes.

1. D-glucose-6-phosphate:NADP+ 1-oxidoreductase (rxn00604_c0), EC 1.1.1.49
   NADP + D-glucose-6-phosphate ⇌ H+ + NADPH + 6-phospho-D-glucono-1-5-lactone  (cytosol)
   Genes: NZ_CP043808_1_1035431_1034061 or NZ_CP043808_1_3131358_3130042

2. beta-D-Glucose-6-phosphate:NADP+ 1-oxoreductase (rxn01975_c0), EC 1.1.1.49
   NADP + beta-D-Glucose 6-phosphate ⇌ H+ + NADPH + 6-phospho-D-glucono-1-5-lactone  (cytosol)
   Genes: NZ_CP043808_1_1035431_1034061 or NZ_CP043808_1_3131358_3130042

3. D-glucose-6-phosphate:NADP+ 1-oxidoreductase (rxn15072_c0), EC 1.1.1.49
   NADP + 6-O-phosphonato-alpha-D-glucopyranose ⇌ H+ + NADPH + 6-phospho-D-glucono-1-5-lactone  (cytosol)
   Genes: NZ_CP043808_1_1035431_1034061 or NZ_CP043808_1_3131358_3130042

Genes: NZ_CP043808_1_1035431_1034061, NZ_CP043808_1_3131358_3130042